Metabolic pathways - Arachidicoccus ginsenosidimutans (part 5 of 5)
KEGG pathway arb01100
Organism: Arachidicoccus ginsenosidimutans (Prokaryotes > Bacteria > Bacteroidota > Arachidicoccus)
Projected from a reference pathway through KEGG orthologs, so not all of it need apply to this organism.
Only part of this genome's gene assignments is listed here.

[Further reactions]
* Cellodextrin <=> Cellobiose. Cellodextrin + (n-2) H2O <=> (n-2) D-Glucose + Cellobiose (R02887, EC 3.2.1.21). Catalysed by beta-glucosidase: A9P82_05475, A9P82_07975, A9P82_12150, A9P82_12190, A9P82_13180, A9P82_13770, A9P82_14665.
* Cellodextrin <=> Cellobiose (R11308, EC 3.2.1.4). Catalysed by endoglucanase: A9P82_13735.
* beta-D-Glucoside <=> D-Glucose. beta-D-Glucoside + H2O <=> D-Glucose + ROH (R03527, EC 3.2.1.21). Catalysed by beta-glucosidase: A9P82_05475, A9P82_07975, A9P82_12150, A9P82_12190, A9P82_13180, A9P82_13770, A9P82_14665.
* D-Glucuronolactone <=> D-Glucarate. D-Glucuronolactone + NAD+ + 2 H2O <=> D-Glucarate + NADH + H+ (R02957, EC 1.2.1.3). Catalysed by aldehyde dehydrogenase (NAD+): A9P82_04085.
* Indole-3-acetaldehyde <=> Indole-3-acetate. Indole-3-acetaldehyde + NAD+ + H2O <=> Indole-3-acetate + NADH + H+ (R02678, EC 1.2.1.3). Catalysed by aldehyde dehydrogenase (NAD+): A9P82_04085.
* 3-Hydroxyanthranilate <=> Cinnavalininate. 2 3-Hydroxyanthranilate + 4 Oxygen <=> Cinnavalininate + 2 Superoxide + 2 Hydrogen peroxide + 2 H+ (R02670, EC 1.11.1.21). Catalysed by catalase-peroxidase: A9P82_08615.
* Nicotinate D-ribonucleotide <=> Nicotinate D-ribonucleoside. Nicotinate D-ribonucleotide + H2O <=> Nicotinate D-ribonucleoside + Orthophosphate (R03346, EC 3.1.3.5). Catalysed by 5'/3'-nucleotidase: A9P82_09415.
* Nicotinate D-ribonucleoside <=> Nicotinate. Nicotinate D-ribonucleoside + Orthophosphate <=> Nicotinate + alpha-D-Ribose 1-phosphate + H+ (R02295, EC 2.4.2.1). Catalysed by purine-nucleoside phosphorylase: A9P82_01145.
* NAD+ <=> NADP+. ATP + NAD+ <=> ADP + NADP+ (R00104, EC 2.7.1.23). Catalysed by NAD+ kinase: A9P82_08960.
* dGDP <=> dGTP. dGTP + Pyruvate <=> dGDP + Phosphoenolpyruvate (R01858, EC 2.7.1.40). Catalysed by pyruvate kinase: A9P82_07510.
* dGDP <=> dGMP. ATP + dGMP <=> ADP + dGDP (R02090, EC 2.7.4.8). Catalysed by guanylate kinase: A9P82_04175.
* 1,4-beta-D-Mannan <=> D-Mannose. 1,4-beta-D-Mannan + (n-1) H2O <=> n D-Mannose (R01332, EC 3.2.1.78). Catalysed by mannan endo-1,4-beta-mannosidase: A9P82_13755.
* L-Alanine <=> Pyruvate. L-Alanine + NAD+ + H2O <=> Pyruvate + Ammonia + NADH + H+ (R00396, EC 1.4.1.1). Catalysed by alanine dehydrogenase: A9P82_11825.
* L-Alanine <=> D-Alanine (R00401, EC 5.1.1.1). Catalysed by Alr-MurF fusion protein: A9P82_12515.
* L-Citrulline <=> L-Arginine. L-Arginine + H2O <=> L-Citrulline + Ammonia (R00552, EC 3.5.3.6). Catalysed by arginine deiminase: A9P82_10690.
* Indole <=> L-Tryptophan. L-Serine + Indole <=> L-Tryptophan + H2O (R00674, EC 4.2.1.20). Catalysed by tryptophan synthase alpha chain: A9P82_01915; tryptophan synthase beta chain: A9P82_01925.
* Pyridoxal phosphate <=> Pyridoxamine phosphate. Pyridoxamine phosphate + H2O + Oxygen <=> Pyridoxal phosphate + Ammonia + Hydrogen peroxide (R00277, EC 1.4.3.5). Catalysed by pyridoxamine 5'-phosphate oxidase: A9P82_04600.
* D-Gluconic acid <=> D-Glucono-1,5-lactone. D-Glucono-1,5-lactone + H2O <=> D-Gluconic acid (R01519, EC 3.1.1.17). Catalysed by gluconolactonase: A9P82_12860.
* D-Glucono-1,5-lactone <=> beta-D-Glucose. beta-D-Glucose + NAD+ <=> D-Glucono-1,5-lactone + NADH + H+ (R01520, EC 1.1.1.47). Catalysed by glucose 1-dehydrogenase: A9P82_14085.
* D-Glucono-1,5-lactone <=> beta-D-Glucose. beta-D-Glucose + NADP+ <=> D-Glucono-1,5-lactone + NADPH + H+ (R01521, EC 1.1.1.47). Catalysed by glucose 1-dehydrogenase: A9P82_14085.
* D-Gluconic acid <=> 6-Phospho-D-gluconate. ATP + D-Gluconic acid <=> ADP + 6-Phospho-D-gluconate (R01737, EC 2.7.1.12). Catalysed by gluconokinase: A9P82_04810.
* 2-Dehydro-3-deoxy-D-gluconate <=> (4S)-4,6-Dihydroxy-2,5-dioxohexanoate. 2-Dehydro-3-deoxy-D-gluconate + NAD+ <=> (4S)-4,6-Dihydroxy-2,5-dioxohexanoate + NADH + H+ (R01542, EC 1.1.1.127). Catalysed by 2-dehydro-3-deoxy-D-gluconate 5-dehydrogenase: A9P82_06680.
* Thymidine <=> dTMP. ATP + Thymidine <=> ADP + dTMP (R01567, EC 2.7.1.21). Catalysed by thymidine kinase: A9P82_03610.
* dTTP <=> dTMP. dTTP + H2O <=> dTMP + Diphosphate (R11323, EC 3.6.1.-). Catalysed by nucleoside triphosphate pyrophosphatase: A9P82_02980.
* Thymidine <=> dTMP. dTMP + H2O <=> Thymidine + Orthophosphate (R01569, EC 3.1.3.5). Catalysed by 5'/3'-nucleotidase: A9P82_09415.
* 7,8-Diaminononanoate <=> 8-Amino-7-(carboxyamino)nonanoate. 7,8-Diaminononanoate + CO2 <=> 8-Amino-7-(carboxyamino)nonanoate (R12933, EC 6.3.3.3). Catalysed by dethiobiotin synthetase: A9P82_00055.
* 3-Oxopimeloyl-CoA <=> Glutaryl-CoA. 3-Oxopimeloyl-CoA + CoA <=> Glutaryl-CoA + Acetyl-CoA (R05586, EC 2.3.1.16). Catalysed by acetyl-CoA acyltransferase: A9P82_08200.
* Biotin <=> Biotinyl-5'-AMP. ATP + Biotin <=> Diphosphate + Biotinyl-5'-AMP (R01074, EC 6.3.4.15). Catalysed by BirA family transcriptional regulator, biotin operon repressor / biotin---[acetyl-CoA-carboxylase] ligase: A9P82_05330.
* Biotinyl-5'-AMP <=> Holo-[carboxylase]. Biotinyl-5'-AMP + Apo-[carboxylase] <=> AMP + Holo-[carboxylase] (R05145, EC 6.3.4.15). Catalysed by BirA family transcriptional regulator, biotin operon repressor / biotin---[acetyl-CoA-carboxylase] ligase: A9P82_05330.
* HCO3- <=> CO2. HCO3- + H+ <=> CO2 + H2O (R10092, EC 4.2.1.1). Catalysed by carbonic anhydrase: A9P82_00350.
* Maltose <=> D-Glucose. Maltose + H2O <=> 2 D-Glucose (R00028, EC 3.2.1.20). Catalysed by alpha-glucosidase: A9P82_00655, A9P82_05620, A9P82_11450, A9P82_14250.
* O-Acetyl-L-serine <=> S-Sulfo-L-cysteine. O-Acetyl-L-serine + Thiosulfate <=> S-Sulfo-L-cysteine + Acetate (R03132, EC 2.5.1.144). Catalysed by S-sulfo-L-cysteine synthase (O-acetyl-L-serine-dependent): A9P82_07300.
* Naringenin 7-O-beta-D-glucoside <=> Naringin. Naringin + H2O <=> Naringenin 7-O-beta-D-glucoside + beta-L-Rhamnose (R13064, EC 3.2.1.40). Catalysed by alpha-L-rhamnosidase: A9P82_14830.
* Naringenin <=> Naringenin 7-O-beta-D-glucoside. Naringenin 7-O-beta-D-glucoside + H2O <=> Naringenin + beta-D-Glucose (R13081, EC 3.2.1.21). Catalysed by beta-glucosidase: A9P82_05475, A9P82_07975, A9P82_12150, A9P82_12190, A9P82_13180, A9P82_13770, A9P82_14665.
* (S)-4-Hydroxymandelonitrile <=> Dhurrin. Dhurrin + H2O <=> (S)-4-Hydroxymandelonitrile + beta-D-Glucose (R10035, EC 3.2.1.21). Catalysed by beta-glucosidase: A9P82_05475, A9P82_07975, A9P82_12150, A9P82_12190, A9P82_13180, A9P82_13770, A9P82_14665.
* N-Acylsphingosine <=> Glucosylceramide. Glucosylceramide + H2O <=> D-Glucose + N-Acylsphingosine (R01498, EC 3.2.1.45). Catalysed by glucosylceramidase: A9P82_07945.
* Reduced FMN <=> Prenylated FMNH2. Dimethylallyl phosphate + Reduced FMN <=> Prenylated FMNH2 + Orthophosphate (R11225, EC 2.5.1.129). Catalysed by flavin prenyltransferase: A9P82_04510.
* 5-Oxoproline <=> L-Glutamate. ATP + 5-Oxoproline + 2 H2O <=> ADP + Orthophosphate + L-Glutamate (R00251, EC 3.5.2.9). Catalysed by 5-oxoprolinase (ATP-hydrolysing) subunit A: A9P82_09295, A9P82_14680.
* Propanoate <=> Propanoyl-CoA. ATP + Propanoate + CoA <=> AMP + Diphosphate + Propanoyl-CoA (R00925, EC 6.2.1.1). Catalysed by acetyl-CoA synthetase: A9P82_11700.
* Propanoate <=> Propanoyl phosphate. ATP + Propanoate <=> ADP + Propanoyl phosphate (R01353, EC 2.7.2.1). Catalysed by acetate kinase: A9P82_11380.
* D-Tagatose 6-phosphate <=> D-Tagatose 1,6-bisphosphate. D-Tagatose 6-phosphate + ATP <=> D-Tagatose 1,6-bisphosphate + ADP (R03236, EC 2.7.1.11). Catalysed by 6-phosphofructokinase 1: A9P82_07515.
* D-Tagatose 6-phosphate <=> D-Tagatose 1,6-bisphosphate. CTP + D-Tagatose 6-phosphate <=> CDP + D-Tagatose 1,6-bisphosphate (R03237, EC 2.7.1.11). Catalysed by 6-phosphofructokinase 1: A9P82_07515.
* D-Tagatose 6-phosphate <=> D-Tagatose 1,6-bisphosphate. UTP + D-Tagatose 6-phosphate <=> UDP + D-Tagatose 1,6-bisphosphate (R03238, EC 2.7.1.11). Catalysed by 6-phosphofructokinase 1: A9P82_07515.
* D-Tagatose 6-phosphate <=> D-Tagatose 1,6-bisphosphate. ITP + D-Tagatose 6-phosphate <=> IDP + D-Tagatose 1,6-bisphosphate (R03239, EC 2.7.1.11). Catalysed by 6-phosphofructokinase 1: A9P82_07515.
* Agmatine <=> N-Carbamoylputrescine. Agmatine + H2O <=> N-Carbamoylputrescine + Ammonia (R01416, EC 3.5.3.12). Catalysed by agmatine deiminase: A9P82_01180.
* N-Carbamoylputrescine <=> Putrescine. N-Carbamoylputrescine + H2O <=> Putrescine + CO2 + Ammonia (R01152, EC 3.5.1.53). Catalysed by N-carbamoylputrescine amidase: A9P82_01195.
* 4-Aminobutyraldehyde <=> 4-Aminobutanoate. 4-Aminobutyraldehyde + NADP+ + H2O <=> 4-Aminobutanoate + NADPH + H+ (R01986, EC 1.2.1.3). Catalysed by aldehyde dehydrogenase (NAD+): A9P82_04085.
* 4-Aminobutyraldehyde <=> 4-Aminobutanoate. 4-Aminobutyraldehyde + NAD+ + H2O <=> 4-Aminobutanoate + NADH + H+ (R02549, EC 1.2.1.3). Catalysed by aldehyde dehydrogenase (NAD+): A9P82_04085.
* L-Glutamate 5-semialdehyde <=> L-Glutamate. L-Glutamate 5-semialdehyde + NAD+ + H2O <=> L-Glutamate + NADH + H+ (R00245, EC 1.2.1.88). Catalysed by 1-pyrroline-5-carboxylate dehydrogenase: A9P82_01395.
* 3'-Phosphoadenylyl sulfate <=> Adenylyl sulfate. 3'-Phosphoadenylyl sulfate + H2O <=> Adenylyl sulfate + Orthophosphate (R00508, EC 3.1.3.7). Catalysed by bifunctional oligoribonuclease and PAP phosphatase NrnA: A9P82_06085.
* Arabinan <=> L-Arabinose. Arabinan + H2O <=> Arabinan + L-Arabinose (R01762, EC 3.2.1.55). Catalysed by alpha-L-arabinofuranosidase: A9P82_14475.
* Lactose <=> alpha-D-Glucose + D-Galactose. Lactose + H2O <=> alpha-D-Glucose + D-Galactose (R01678, EC 3.2.1.23). Catalysed by beta-galactosidase: A9P82_04320, A9P82_07125, A9P82_10160, A9P82_14820.
* Raffinose <=> Sucrose. Raffinose + H2O <=> D-Galactose + Sucrose (R01103, EC 3.2.1.22). Catalysed by alpha-galactosidase: A9P82_02800, A9P82_02845, A9P82_02880, A9P82_02920, A9P82_04630.
* Melibiose <=> D-Glucose. Melibiose + H2O <=> D-Galactose + D-Glucose (R01101, EC 3.2.1.22). Catalysed by alpha-galactosidase: A9P82_02800, A9P82_02845, A9P82_02880, A9P82_02920, A9P82_04630.
* D-Gal alpha 1->6D-Gal alpha 1->6D-Glucose <=> D-Galactose. D-Gal alpha 1->6D-Gal alpha 1->6D-Glucose + H2O <=> D-Galactose + Melibiose (R05549, EC 3.2.1.22). Catalysed by alpha-galactosidase: A9P82_02800, A9P82_02845, A9P82_02880, A9P82_02920, A9P82_04630.
* Raffinose <=> Stachyose. Stachyose + H2O <=> Raffinose + D-Galactose (R03634, EC 3.2.1.22). Catalysed by alpha-galactosidase: A9P82_02800, A9P82_02845, A9P82_02880, A9P82_02920, A9P82_04630.
* sn-Glycerol 3-phosphate <=> 1-Acyl-sn-glycerol 3-phosphate. Acyl phosphate + sn-Glycerol 3-phosphate <=> 1-Acyl-sn-glycerol 3-phosphate + Orthophosphate (R12241, EC 2.3.1.275). Catalysed by acyl phosphate:glycerol-3-phosphate acyltransferase: A9P82_07765.
* 1,2-Diacyl-sn-glycerol <=> Phosphatidate. ATP + 1,2-Diacyl-sn-glycerol <=> ADP + Phosphatidate (R02240, EC 2.7.1.107). Catalysed by diacylglycerol kinase (ATP): A9P82_08185; diacylglycerol kinase (ATP): A9P82_11895.
* N-Acetyl-D-glucosamine 6-phosphate <=> N-Acetylmuramic acid 6-phosphate. (R)-Lactate + N-Acetyl-D-glucosamine 6-phosphate <=> N-Acetylmuramic acid 6-phosphate + H2O (R08555, EC 4.2.1.126). Catalysed by N-acetylmuramic acid 6-phosphate etherase: A9P82_01905.
* 1-Aminocyclopropane-1-carboxylate <=> 2-Oxobutanoate. 1-Aminocyclopropane-1-carboxylate + H2O <=> 2-Oxobutanoate + Ammonia (R00997, EC 3.5.99.7). Catalysed by 1-aminocyclopropane-1-carboxylate deaminase: A9P82_07070.
* Lactosylceramide <=> Globotriaosylceramide. H2O + Globotriaosylceramide <=> D-Galactose + Lactosylceramide (R05961, EC 3.2.1.22). Catalysed by alpha-galactosidase: A9P82_02800, A9P82_02845, A9P82_02880, A9P82_02920, A9P82_04630.
* Globotriaosylceramide <=> Globoside. H2O + Globoside <=> N-Acetyl-D-galactosamine + Globotriaosylceramide (R05963, EC 3.2.1.52). Catalysed by hexosaminidase: A9P82_11715, A9P82_13080.
* GM3 <=> GM2. GM2 + H2O <=> GM3 + N-Acetyl-D-galactosamine (R06004, EC 3.2.1.52). Catalysed by hexosaminidase: A9P82_11715, A9P82_13080.
* 5-Dehydro-4-deoxy-D-glucuronate <=> (4S)-4,6-Dihydroxy-2,5-dioxohexanoate (R04383, EC 5.3.1.17). Catalysed by 4-deoxy-L-threo-5-hexosulose-uronate ketol-isomerase: A9P82_06675.
* Phosphatidylglycerophosphate <=> Phosphatidylglycerol. Phosphatidylglycerophosphate + H2O <=> Phosphatidylglycerol + Orthophosphate (R02029, EC 3.1.3.27). Catalysed by phosphatidylglycerophosphatase A: A9P82_14970.
* D-Glucose 6-phosphate <=> D-Glucose. ATP + D-Glucose <=> ADP + D-Glucose 6-phosphate (R00299, EC 2.7.1.2). Catalysed by glucokinase: A9P82_04570.
* D-Glucose 6-phosphate <=> D-Fructose 6-phosphate (R00771, EC 5.3.1.9). Catalysed by glucose-6-phosphate isomerase: A9P82_02675.
* D-Glucose 6-phosphate <=> 1D-myo-Inositol 3-phosphate (R07324, EC 5.5.1.4). Catalysed by myo-inositol-1-phosphate synthase: A9P82_03165.
* Lactosylceramide <=> Glucosylceramide. Lactosylceramide + H2O <=> Glucosylceramide + D-Galactose (R03355, EC 3.2.1.23). Catalysed by beta-galactosidase: A9P82_04320, A9P82_07125, A9P82_10160, A9P82_14820.
* Lactosylceramide sulfate <=> Gangliotriaosylceramide-II3 sulfate. Gangliotriaosylceramide-II3 sulfate + H2O <=> Lactosylceramide sulfate + N-Acetyl-D-galactosamine (R12963, EC 3.2.1.52). Catalysed by hexosaminidase: A9P82_11715, A9P82_13080.
* Glutathione <=> Cys-Gly. Glutathione + H2O <=> Cys-Gly + L-Glutamate (R00494, EC 3.4.19.13). Catalysed by gamma-glutamyltranspeptidase / glutathione hydrolase: A9P82_05075.
* Cys-Gly <=> Glycine + L-Cysteine. Cys-Gly + H2O <=> L-Cysteine + Glycine (R00899, EC 3.4.11.2). Catalysed by aminopeptidase N: A9P82_07555.
* Glutathione <=> (5-L-Glutamyl)-L-amino acid. Glutathione + L-Amino acid <=> Cys-Gly + (5-L-Glutamyl)-L-amino acid (R01262, EC 2.3.2.2). Catalysed by gamma-glutamyltranspeptidase / glutathione hydrolase: A9P82_05075.
* R-S-Glutathione <=> R-S-Cysteinylglycine. R-S-Glutathione + H2O <=> R-S-Cysteinylglycine + L-Glutamate (R03916, EC 2.3.2.2). Catalysed by gamma-glutamyltranspeptidase / glutathione hydrolase: A9P82_05075.
* R-S-Cysteinylglycine <=> S-Substituted L-cysteine. R-S-Cysteinylglycine + H2O <=> S-Substituted L-cysteine + Glycine (R04951, EC 3.4.11.2). Catalysed by aminopeptidase N: A9P82_07555.
* Glutathione disulfide <=> Glutathione. Hydrogen peroxide + 2 Glutathione <=> Glutathione disulfide + 2 H2O (R00274, EC 1.11.1.9). Catalysed by glutathione peroxidase: A9P82_01220.
* L-Fucono-1,5-lactone <=> L-Fuconate. L-Fucono-1,5-lactone + H2O <=> L-Fuconate (R10689, EC 3.1.1.120). Catalysed by L-fucono-1,5-lactonase: A9P82_02000.
* 4-Hydroxy-2-oxoglutarate <=> Glyoxylate. 4-Hydroxy-2-oxoglutarate <=> Pyruvate + Glyoxylate (R00470, EC 4.1.3.42). Catalysed by 2-dehydro-3-deoxyphosphogluconate aldolase / (4S)-4-hydroxy-2-oxoglutarate aldolase: A9P82_03190.
* L-Asparagine <=> L-Aspartate. L-Asparagine + H2O <=> L-Aspartate + Ammonia (R00485, EC 3.5.1.1). Catalysed by L-asparaginase: A9P82_15205.
* ITP <=> IMP. ITP + H2O <=> IMP + Diphosphate (R00720, EC 3.6.1.66). Catalysed by XTP/dITP diphosphohydrolase: A9P82_07500.
* ITP <=> IDP. ATP + IDP <=> ADP + ITP (R00722, EC 2.7.4.6). Catalysed by nucleoside-diphosphate kinase: A9P82_06080.
* Ethanol <=> Acetaldehyde. Ethanol + NADP+ <=> Acetaldehyde + NADPH + H+ (R00746, EC 1.1.1.2). Catalysed by alcohol dehydrogenase (NADP+): A9P82_04935.
* Dolichyl phosphate D-mannose <=> GDP-mannose + Dolichyl phosphate. GDP-mannose + Dolichyl phosphate <=> GDP + Dolichyl phosphate D-mannose (R01009, EC 2.4.1.83). Catalysed by dolichol-phosphate mannosyltransferase: A9P82_09540.
* ADP-ribose <=> D-Ribose 5-phosphate. ADP-ribose + H2O <=> AMP + D-Ribose 5-phosphate (R01054, EC 3.6.1.13, 3.6.1.-). Catalysed by ADP-ribose diphosphatase: A9P82_08120.
* Acyl-[acyl-carrier protein] <=> trans-2,3-Dehydroacyl-[acyl-carrier protein]. Acyl-[acyl-carrier protein] + NADP+ <=> trans-2,3-Dehydroacyl-[acyl-carrier protein] + NADPH + H+ (R01404, EC 1.3.1.10). Catalysed by enoyl-[acyl-carrier protein] reductase I: A9P82_07115.
* 1,4-beta-D-Xylan <=> D-Xylose. D-Xylose + 1,4-beta-D-Xylan <=> 1,4-beta-D-Xylan + H2O (R01433, EC 3.2.1.37). Catalysed by xylan 1,4-beta-xylosidase: A9P82_12210, A9P82_12640, A9P82_13175.
* D-Xylose <=> D-Xylulose (R01432, EC 5.3.1.5). Catalysed by xylose isomerase: A9P82_05460.
* Cob(I)alamin <=> Cobamide coenzyme. ATP + Cob(I)alamin <=> Triphosphate + Cobamide coenzyme (R01492, EC 2.5.1.17). Catalysed by cob(I)alamin adenosyltransferase: A9P82_08715.
* Deoxycytidine <=> dCMP. dCMP + H2O <=> Deoxycytidine + Orthophosphate (R01664, EC 3.1.3.5). Catalysed by 5'/3'-nucleotidase: A9P82_09415.
* Deoxycytidine <=> dCMP. ATP + Deoxycytidine <=> ADP + dCMP (R01666, EC 2.7.1.74). Catalysed by deoxyadenosine/deoxycytidine kinase: A9P82_06720.
* Pyridoxal <=> Pyridoxine. Pyridoxine + NADP+ <=> Pyridoxal + NADPH + H+ (R01708, EC 1.1.1.65). Catalysed by pyridoxine 4-dehydrogenase: A9P82_03780.
* Pyridoxal <=> Pyridoxamine. Pyridoxamine + H2O + Oxygen <=> Pyridoxal + Ammonia + Hydrogen peroxide (R01710, EC 1.4.3.5). Catalysed by pyridoxamine 5'-phosphate oxidase: A9P82_04600.
* Pyridoxal <=> Pyridoxine. Pyridoxine + Oxygen <=> Pyridoxal + Hydrogen peroxide (R01711, EC 1.4.3.5). Catalysed by pyridoxamine 5'-phosphate oxidase: A9P82_04600.
* (R)-S-Lactoylglutathione <=> (R)-Lactate. (R)-S-Lactoylglutathione + H2O <=> Glutathione + (R)-Lactate (R01736, EC 3.1.2.6). Catalysed by hydroxyacylglutathione hydrolase: A9P82_05340.
* O-Acetyl-L-homoserine <=> L-Homoserine. Acetyl-CoA + L-Homoserine <=> CoA + O-Acetyl-L-homoserine (R01776, EC 2.3.1.31). Catalysed by homoserine O-acetyltransferase/O-succinyltransferase: A9P82_14280.
* Imidazole-4-acetaldehyde <=> Imidazole-4-acetate. Imidazole-4-acetaldehyde + NAD+ + H2O <=> Imidazole-4-acetate + NADH + H+ (R04065, EC 1.2.1.3). Catalysed by aldehyde dehydrogenase (NAD+): A9P82_04085.
* Nicotinamide-beta-riboside <=> Nicotinamide. Nicotinamide-beta-riboside + Orthophosphate <=> Nicotinamide + alpha-D-Ribose 1-phosphate (R02294, EC 2.4.2.1). Catalysed by purine-nucleoside phosphorylase: A9P82_01145.
* Nicotinamide-beta-riboside <=> Nicotinamide D-ribonucleotide. Nicotinamide D-ribonucleotide + H2O <=> Nicotinamide-beta-riboside + Orthophosphate (R02323, EC 3.1.3.5). Catalysed by 5'/3'-nucleotidase: A9P82_09415.
* Nicotinamide D-ribonucleotide <=> NAD+. ATP + Nicotinamide D-ribonucleotide <=> Diphosphate + NAD+ (R00137, EC 2.7.7.18). Catalysed by nicotinate-nucleotide adenylyltransferase: A9P82_11905.
* L-Rhamnose <=> L-Rhamnulose (R02437, EC 5.3.1.14). Catalysed by L-rhamnose isomerase / sugar isomerase: A9P82_10365.
* Deoxycytidine <=> Deoxyuridine. Deoxycytidine + H2O <=> Deoxyuridine + Ammonia (R02485, EC 3.5.4.5). Catalysed by cytidine deaminase: A9P82_06270.
* Deoxyuridine <=> dUMP. ATP + Deoxyuridine <=> ADP + dUMP (R02099, EC 2.7.1.21). Catalysed by thymidine kinase: A9P82_03610.
* Deoxyuridine <=> dUMP. dUMP + H2O <=> Deoxyuridine + Orthophosphate (R02102, EC 3.1.3.5). Catalysed by 5'/3'-nucleotidase: A9P82_09415.
* Deoxyuridine <=> Uracil. Deoxyuridine + Orthophosphate <=> Uracil + 2-Deoxy-D-ribose 1-phosphate (R02484, EC 2.4.2.3, 2.4.2.1). Catalysed by uridine phosphorylase: A9P82_03315; purine-nucleoside phosphorylase: A9P82_01145.
* beta-D-Fructose 6-phosphate <=> alpha-D-Glucose 6-phosphate. alpha-D-Glucose 6-phosphate <=> beta-D-Fructose 6-phosphate (R02740, EC 5.3.1.9). Catalysed by glucose-6-phosphate isomerase: A9P82_02675.
* 2-Deoxy-D-ribose 5-phosphate <=> D-Glyceraldehyde 3-phosphate. 2-Deoxy-D-ribose 5-phosphate <=> D-Glyceraldehyde 3-phosphate + Acetaldehyde (R01066, EC 4.1.2.4). Catalysed by deoxyribose-phosphate aldolase: A9P82_14875.
* 3-Oxoacyl-[acyl-carrier protein] <=> (3R)-3-Hydroxyacyl-[acyl-carrier protein]. (3R)-3-Hydroxyacyl-[acyl-carrier protein] + NADP+ <=> 3-Oxoacyl-[acyl-carrier protein] + NADPH + H+ (R02767, EC 1.1.1.100). Catalysed by 3-oxoacyl-[acyl-carrier protein] reductase: A9P82_06785.
* (3R)-3-Hydroxyacyl-[acyl-carrier protein] <=> trans-2,3-Dehydroacyl-[acyl-carrier protein]. (3R)-3-Hydroxyacyl-[acyl-carrier protein] <=> trans-2,3-Dehydroacyl-[acyl-carrier protein] + H2O (R10208, EC 4.2.1.59). Catalysed by UDP-3-O-[3-hydroxymyristoyl] N-acetylglucosamine deacetylase / 3-hydroxyacyl-[acyl-carrier-protein] dehydratase: A9P82_09690.
* UDP-N-acetylmuramoyl-L-alanine <=> UDP-N-acetylmuramoyl-L-alanyl-D-glutamate. ATP + UDP-N-acetylmuramoyl-L-alanine + D-Glutamate <=> ADP + Orthophosphate + UDP-N-acetylmuramoyl-L-alanyl-D-glutamate (R02783, EC 6.3.2.9). Catalysed by UDP-N-acetylmuramoylalanine--D-glutamate ligase: A9P82_14170.
* UDP-N-acetylmuramoyl-L-alanyl-gamma-D-glutamyl-L-lysine <=> UDPMurNAc(oyl-L-Ala-D-gamma-Glu-L-Lys-D-Ala-D-Ala). ATP + UDP-N-acetylmuramoyl-L-alanyl-gamma-D-glutamyl-L-lysine + D-Alanyl-D-alanine <=> ADP + Orthophosphate + UDPMurNAc(oyl-L-Ala-D-gamma-Glu-L-Lys-D-Ala-D-Ala) (R04573, EC 6.3.2.10). Catalysed by Alr-MurF fusion protein: A9P82_12515; UDP-N-acetylmuramoyl-tripeptide--D-alanyl-D-alanine ligase: A9P82_03720.
* UDPMurNAc(oyl-L-Ala-D-gamma-Glu-L-Lys-D-Ala-D-Ala) <=> MurAc(oyl-L-Ala-D-gamma-Glu-L-Lys-D-Ala-D-Ala)-diphospho-undecaprenol. UDPMurNAc(oyl-L-Ala-D-gamma-Glu-L-Lys-D-Ala-D-Ala) + di-trans,poly-cis-Undecaprenyl phosphate <=> UMP + MurAc(oyl-L-Ala-D-gamma-Glu-L-Lys-D-Ala-D-Ala)-diphospho-undecaprenol (R05629, EC 2.7.8.13). Catalysed by phospho-N-acetylmuramoyl-pentapeptide-transferase: A9P82_14175.
* MurAc(oyl-L-Ala-D-gamma-Glu-L-Lys-D-Ala-D-Ala)-diphospho-undecaprenol <=> Undecaprenyl-diphospho-N-acetylmuramoyl-(N-acetylglucosamine)-L-alanyl-gamma-D-glutamyl-L-lysyl-D-alanyl-D-alanine. MurAc(oyl-L-Ala-D-gamma-Glu-L-Lys-D-Ala-D-Ala)-diphospho-undecaprenol + UDP-N-acetyl-alpha-D-glucosamine <=> Undecaprenyl-diphospho-N-acetylmuramoyl-(N-acetylglucosamine)-L-alanyl-gamma-D-glutamyl-L-lysyl-D-alanyl-D-alanine + UDP (R05662, EC 2.4.1.227). Catalysed by UDP-N-acetylglucosamine--N-acetylmuramyl-(pentapeptide) pyrophosphoryl-undecaprenol N-acetylglucosamine transferase: A9P82_14160.
* XTP <=> Xanthosine 5'-phosphate. XTP + H2O <=> Xanthosine 5'-phosphate + Diphosphate (R02720, EC 3.6.1.66). Catalysed by XTP/dITP diphosphohydrolase: A9P82_07500.
* UDP-N-acetylmuramoyl-L-alanine <=> UDP-N-acetylmuramate. ATP + UDP-N-acetylmuramate + L-Alanine <=> ADP + Orthophosphate + UDP-N-acetylmuramoyl-L-alanine (R03193, EC 6.3.2.8). Catalysed by UDP-N-acetylmuramate--alanine ligase: A9P82_14155.
* 4-Trimethylammoniobutanal <=> 4-Trimethylammoniobutanoate. 4-Trimethylammoniobutanal + NAD+ + H2O <=> 4-Trimethylammoniobutanoate + NADH + H+ (R03283, EC 1.2.1.3). Catalysed by aldehyde dehydrogenase (NAD+): A9P82_04085.
* 3'-AMP <=> Adenosine. 3'-AMP + H2O <=> Adenosine + Orthophosphate (R01562, EC 3.1.3.6). Catalysed by 5'/3'-nucleotidase: A9P82_09415.
* 3'-UMP <=> Uridine. 3'-UMP + H2O <=> Uridine + Orthophosphate (R01877, EC 3.1.3.6). Catalysed by 5'/3'-nucleotidase: A9P82_09415.
* Carbamate <=> Carbamoyl phosphate. ATP + Carbamate <=> ADP + Carbamoyl phosphate (R01395, EC 6.3.5.5). Catalysed by carbamoyl-phosphate synthase small subunit: A9P82_05420.
* L-Selenocysteine <=> L-Alanine + Hydrogen selenide. L-Selenocysteine + Reduced acceptor <=> Hydrogen selenide + L-Alanine + Acceptor (R03599, EC 4.4.1.16). Catalysed by cysteine desulfurase / selenocysteine lyase: A9P82_06175.
* Glutaminyl-tRNA <=> L-Glutamine. ATP + L-Glutamine + tRNA(Gln) <=> AMP + Diphosphate + Glutaminyl-tRNA (R03652, EC 6.1.1.18). Catalysed by glutaminyl-tRNA synthetase: A9P82_01115.
* 2-Dehydro-3-deoxy-L-fuconate <=> L-Fuconate. L-Fuconate <=> 2-Dehydro-3-deoxy-L-fuconate + H2O (R03688, EC 4.2.1.68). Catalysed by L-fuconate dehydratase: A9P82_02820.
* Phylloquinone <=> Phylloquinol. Phylloquinone + NADH + H+ <=> Phylloquinol + NAD+ (R03816, EC 1.6.5.2). Catalysed by NAD(P)H dehydrogenase (quinone): A9P82_09490.
* Glutaminyl-tRNA <=> L-Glutamyl-tRNA(Gln). Glutaminyl-tRNA + L-Glutamate + Orthophosphate + ADP <=> L-Glutamyl-tRNA(Gln) + L-Glutamine + ATP + H2O (R03905, EC 6.3.5.7). Catalysed by aspartyl-tRNA(Asn)/glutamyl-tRNA(Gln) amidotransferase subunit A: A9P82_07580; aspartyl-tRNA(Asn)/glutamyl-tRNA(Gln) amidotransferase subunit B: A9P82_08665; aspartyl-tRNA(Asn)/glutamyl-tRNA(Gln) amidotransferase subunit C: A9P82_08725.
* 3'-CMP <=> Cytidine. 3'-CMP + H2O <=> Cytidine + Orthophosphate (R02370, EC 3.1.3.6). Catalysed by 5'/3'-nucleotidase: A9P82_09415.
* Globoside <=> alpha-D-Galactosyl-(1->4)-beta-D-galactosyl-(1->4)-beta-D-glucosyl-(1<->1)-ceramide. alpha-D-Galactosyl-(1->4)-beta-D-galactosyl-(1->4)-beta-D-glucosyl-(1<->1)-ceramide + N-Acetyl-D-galactosamine <=> Globoside + H2O (R04184, EC 3.2.1.52). Catalysed by hexosaminidase: A9P82_11715, A9P82_13080.
* alpha-D-Galactosyl-(1->4)-beta-D-galactosyl-(1->4)-beta-D-glucosyl-(1<->1)-ceramide <=> Lactosylceramide. alpha-D-Galactosyl-(1->4)-beta-D-galactosyl-(1->4)-beta-D-glucosyl-(1<->1)-ceramide + H2O <=> D-Galactose + Lactosylceramide (R03618, EC 3.2.1.22). Catalysed by alpha-galactosidase: A9P82_02800, A9P82_02845, A9P82_02880, A9P82_02920, A9P82_04630.
* N-Acetyl-D-galactosaminyl-(N-acetylneuraminyl)-D-galactosyl-D-glucosylceramide <=> GM3. N-Acetyl-D-galactosaminyl-(N-acetylneuraminyl)-D-galactosyl-D-glucosylceramide + H2O <=> GM3 + N-Acetyl-D-galactosamine (R04586, EC 3.2.1.52). Catalysed by hexosaminidase: A9P82_11715, A9P82_13080.
* 5-Hydroxyindoleacetaldehyde <=> 5-Hydroxyindoleacetate. 5-Hydroxyindoleacetaldehyde + NAD+ + H2O <=> 5-Hydroxyindoleacetate + H+ + NADH (R04903, EC 1.2.1.3). Catalysed by aldehyde dehydrogenase (NAD+): A9P82_04085.
* Selenohomocysteine <=> L-Selenomethionine. Selenohomocysteine + 5-Methyltetrahydropteroyltri-L-glutamate <=> L-Selenomethionine + Tetrahydropteroyltri-L-glutamate (R09365, EC 2.1.1.13, 2.1.1.14). Catalysed by 5-methyltetrahydrofolate--homocysteine methyltransferase: A9P82_01540, A9P82_01550; 5-methyltetrahydropteroyltriglutamate--homocysteine methyltransferase: A9P82_09780.
* L-Selenomethionine <=> Selenomethionyl-tRNA(Met). ATP + L-Selenomethionine + tRNA(Met) <=> AMP + Diphosphate + Selenomethionyl-tRNA(Met) (R04773, EC 6.1.1.10). Catalysed by methionyl-tRNA synthetase: A9P82_14815.
* D-Urobilinogen <=> Bilirubin beta-diglucuronide. Bilirubin beta-diglucuronide + 2 H2O + 3 Reduced acceptor <=> D-Urobilinogen + 2 D-Glucuronate + 3 Acceptor (R04979, EC 3.2.1.31). Catalysed by beta-glucuronidase: A9P82_14480.
* GA2 <=> Lactosylceramide. GA2 + H2O <=> Lactosylceramide + N-Acetyl-D-galactosamine (R03492, EC 3.2.1.52). Catalysed by hexosaminidase: A9P82_11715, A9P82_13080.
* Guanosine 3'-phosphate <=> Guanosine. Guanosine 3'-phosphate + H2O <=> Guanosine + Orthophosphate (R02148, EC 3.1.3.6). Catalysed by 5'/3'-nucleotidase: A9P82_09415.
* trans-3-Chloroacrylic acid <=> trans-3-Chloroallyl aldehyde. trans-3-Chloroallyl aldehyde + H2O <=> trans-3-Chloroacrylic acid + 2 H+ (R05237, EC 1.2.1.3). Catalysed by aldehyde dehydrogenase (NAD+): A9P82_04085.
* cis-3-Chloroacrylic acid <=> cis-3-Chloroallyl aldehyde. cis-3-Chloroallyl aldehyde + H2O <=> cis-3-Chloroacrylic acid + 2 H+ (R05238, EC 1.2.1.3). Catalysed by aldehyde dehydrogenase (NAD+): A9P82_04085.
* Chloroacetic acid <=> Chloroacetaldehyde. Chloroacetaldehyde + NAD+ + H2O <=> Chloroacetic acid + NADH + H+ (R05286, EC 1.2.1.3). Catalysed by aldehyde dehydrogenase (NAD+): A9P82_04085.
* L-Allothreonine <=> Glycine. L-Allothreonine <=> Glycine + Acetaldehyde (R06171, EC 4.1.2.48). Catalysed by threonine aldolase: A9P82_14800.
* Linamarin <=> Acetone cyanohydrin. Linamarin + H2O <=> Acetone cyanohydrin + beta-D-Glucose (R10040, EC 3.2.1.21). Catalysed by beta-glucosidase: A9P82_05475, A9P82_07975, A9P82_12150, A9P82_12190, A9P82_13180, A9P82_13770, A9P82_14665.
* L-Allothreonine <=> L-2-Amino-3-oxobutanoic acid. L-Allothreonine + NADP+ <=> L-2-Amino-3-oxobutanoic acid + NADPH + H+ (R10851, EC 1.1.1.381). Catalysed by 3-hydroxy acid dehydrogenase / malonic semialdehyde reductase: A9P82_07550.
* (S)-2-Aminobutanoate <=> 2-Oxobutanoate. (S)-2-Aminobutanoate + 2-Oxoglutarate <=> 2-Oxobutanoate + L-Glutamate (R10991, EC 2.6.1.42). Catalysed by branched-chain amino acid aminotransferase: A9P82_06795.
* Daidzin <=> Daidzein. Daidzin + H2O <=> Daidzein + beta-D-Glucose (R13051, EC 3.2.1.21). Catalysed by beta-glucosidase: A9P82_05475, A9P82_07975, A9P82_12150, A9P82_12190, A9P82_13180, A9P82_13770, A9P82_14665.
* beta-L-Fucopyranose <=> L-Fucono-1,5-lactone. beta-L-Fucopyranose + NADP+ <=> L-Fucono-1,5-lactone + NADPH + H+ (R13105, EC 1.1.1.435). Catalysed by L-fucose dehydrogenase: A9P82_02005.
* Acyl-[acyl-carrier protein] + Malonyl-[acyl-carrier protein] <=> 3-Oxoacyl-[acyl-carrier protein] + CO2 + Acyl-carrier protein (R02768, EC 2.3.1.179). Catalysed by 3-oxoacyl-[acyl-carrier-protein] synthase II: A9P82_01745, A9P82_11530.

[Other genes on the map]
* A9P82_11365: metal-transporting ATPase [K01535; EC 7.1.2.1]
* A9P82_07625: F0F1 ATP synthase subunit beta [K02112; EC 7.1.2.2, 7.2.2.1]
* A9P82_04370: hypothetical protein [K02274; EC 7.1.1.9]
* A9P82_07660: cytochrome c oxidase subunit I [K02274; EC 7.1.1.9]
* A9P82_13550: cytochrome c oxidase subunit I [K02274; EC 7.1.1.9]
* A9P82_04375: hypothetical protein [K02275; EC 7.1.1.9]
* A9P82_13545: cytochrome C oxidase subunit II [K02275; EC 7.1.1.9]
* A9P82_13560: cytochrome oxidase subunit III [K02276; EC 7.1.1.9]
* A9P82_13565: cytochrome oxidase subunit III [K02276; EC 7.1.1.9]
* A9P82_13570: hypothetical protein [K02277; EC 7.1.1.9]
* A9P82_14185: peptidoglycan glycosyltransferase [K03587; EC 3.4.16.4]
* A9P82_01525: monofunctional biosynthetic peptidoglycan transglycosylase [K03814; EC 2.4.99.28]
* A9P82_02725: NADH dehydrogenase [K03885; EC 1.6.5.9]
* A9P82_05550: peptidoglycan glycosyltransferase [K05366; EC 2.4.99.28, 3.4.16.4]
* A9P82_11790: penicillin-binding protein 2 [K05515; EC 3.4.16.4]
* A9P82_06355: D-alanyl-D-alanine carboxypeptidase\/D-alanyl-D-alanine-endopeptidase [K07259; EC 3.4.16.4, 3.4.21.-]
* A9P82_13880: hypothetical protein [K21302; EC 3.1.3.64]
* A9P82_02685: beta-N-acetylglucosaminidase [K21469; EC 3.4.16.4]
* A9P82_01975: L-fucose mutarotase [K29028; EC 5.1.3.29]

[Modules complete in this genome]
* Lysine biosynthesis, DAP aminotransferase pathway, aspartate => lysine (M00527)
* Valine/isoleucine biosynthesis, pyruvate => valine / 2-oxobutanoate => isoleucine (M00019)
* Tryptophan biosynthesis, chorismate => tryptophan (M00023)
* Histidine biosynthesis, PRPP => histidine (M00026)
* Adenine ribonucleotide biosynthesis, IMP => ADP,ATP (M00049)
* Guanine ribonucleotide biosynthesis, IMP => GDP,GTP (M00050)
* Deoxyribonucleotide biosynthesis, ADP/GDP/CDP/UDP => dATP/dGTP/dCTP/dUTP (M00053)
* CMP-KDO biosynthesis, ribulose-5P => CMP-KDO (M00063)
* NADH:quinone oxidoreductase, prokaryotes (M00144)
* Citrate cycle, first carbon oxidation, oxaloacetate => 2-oxoglutarate (M00010)
* Glycolysis, core module involving three-carbon compounds (M00002)
* Gluconeogenesis, oxaloacetate => fructose-6P (M00003)
* PRPP biosynthesis, ribose-5P => PRPP (M00005)
* Glycolysis (Embden-Meyerhof pathway), glucose => pyruvate (M00001)
* Pentose phosphate pathway, non-oxidative phase, fructose-6P => ribose-5P (M00007)
* Threonine biosynthesis, aspartate => homoserine => threonine (M00018)
* Biotin biosynthesis, pimeloyl-ACP/CoA => biotin (M00123)
* Cytochrome c oxidase, prokaryotes (M00155)
* Isoleucine biosynthesis, threonine => 2-oxobutanoate => isoleucine (M00570)
* Leucine biosynthesis, 2-oxoisovalerate => 2-oxoisocaproate (M00432)
* Fatty acid biosynthesis, initiation (M00082)
* Fatty acid biosynthesis, elongation (M00083)
* Pyruvate oxidation, pyruvate => acetyl-CoA (M00307)
* dTDP-L-Rha biosynthesis, Glc-1P => dTDP-L-Rha (M00793)
* Glycogen biosynthesis, glucose-1P => glycogen/starch (M00854)
* Lipoic acid biosynthesis, plants and bacteria, octanoyl-ACP => dihydrolipoyl-E2/H (M00881)
* Proline degradation, proline => glutamate (M00970)
* Menaquinone biosynthesis, futalosine pathway (M00930)
* GDP-L-Fuc biosynthesis, GDP-Man => GDP-L-Fuc (M01016)
* GDP-Man biosynthesis, Fru-6P => GDP-Man (M01000)
